One subsystem of AGORA2 Escherichia coli J53, a genome-scale metabolic model of Escherichia coli J53, version 2.01: 31 reactions and 39 genes.

reaction | equation | compartment | EC | gene rule | PMID
homoserine O-succinyltransferase | L-homoserine + Succinyl-CoA → CoA + O-Succinyl-L-homoserine | cytosol | 2.3.1.46 | 1144303.3.4286.peg | -
O-succinylhomoserine lyase reversible | L-cysteine + O-Succinyl-L-homoserine ⇌ L-cystathionine + H+ + Succinate | cytosol | 4.2.99.9 | WP_001295694.1 or OQE_RS00850 | -
cystathionine b-lyase | L-cystathionine + H2O → L-homocysteine + Ammonium + Pyruvate | cytosol | 4.4.1.8 | OQE_RS17065 | -
Adenosylhomocysteinase | S-Adenosyl-L-homocysteine + H2O ⇌ Adenosine + L-homocysteine | cytosol | 3.3.1.1 | WP_000891621.1 | -
Cystathionine Beta-Synthase | L-homocysteine + L-serine → L-cystathionine + H2O | cytosol | 4.2.1.22 | 1144303.3.1361_7.peg or 1144303.3.1369_5.peg | -
homocysteine S-methyltransferase | S-Adenosyl-L-methionine + L-homocysteine → S-Adenosyl-L-homocysteine + H+ + L-methionine | cytosol | 2.1.1.10 | 1144303.3.3859.peg | -
Methyltransferase | 5 Methyltetrahydropteroyltri L glutamate + S-Adenosyl-L-homocysteine + H+ ⇌ S-Adenosyl-L-methionine + Tetrahydropteroyltri L glutamate | cytosol | 2.1.1.- | WP_000153907.1 or OQE_RS00320 | -
S-adenosyl-L-methionine:(S)-coclaurine-N-methyltransferase | S-Adenosyl-L-methionine + (S)-Coclaurine ⇌ S-Adenosyl-L-homocysteine + H+ + (S)-N-Methylcoclaurine | cytosol | - | WP_001286597.1 or OQE_RS10105 | -
S-adenosylhomocysteine nucleosidase reversible | S-Adenosyl-L-homocysteine + H2O ⇌ Adenine + S-Ribosyl-L-homocysteine | cytosol | 3.2.2.9 | OQE_RS03450 and OQE_RS03450 | -
S-ribosylhomocysteine cleavage enzyme | S-Ribosyl-L-homocysteine → 4,5-dihydroxy-2,3-pentanedione + L-homocysteine | cytosol | 4.4.1.21 | WP_001130211.1 or OQE_RS15555 | -
Homocysteine Methyltransferase | L-homocysteine + S-Methyl-L-methionine → H+ + 2 L-methionine | cytosol | 2.1.1.10 | OQE_RS03070 or WP_000081352.1 | -
Methionine Adenosyltransferase | ATP + H2O + L-methionine → S-Adenosyl-L-methionine + phosphate + Diphosphate | cytosol | 2.5.1.6 | OQE_RS16745 | -
S-adenosyl-L-methionine:S-adenosyl-L-methionine 3-amino-3-carboxypropyltransferase | 3 S-Adenosyl-L-methionine ⇌ 3 5-Methylthioadenosine + 4 H+ + Nicotianamine | cytosol | - | OQE_RS14370 | -
methionine g lyase | H2O + L-methionine → 2-Oxobutanoate + Methanethiol + Ammonium | cytosol | 4.4.1.11 | OQE_RS12020 | -
O-succinylhomoserine lyase (elimination), reversible | H2O + O-Succinyl-L-homoserine ⇌ 2-Oxobutanoate + H+ + Ammonium + Succinate | cytosol | 4.2.99.9 | WP_001295694.1 or OQE_RS00850 | -
L-methionine methanethiol-lyase | L-methionine ⇌ 2-Aminobut-2-enoate + Methanethiol | cytosol | - | OQE_RS12020 | -
L-methionine-S-oxide reductase, reversible | L-Methionine Sulfoxide + Reduced thioredoxin ⇌ H2O + L-methionine + Oxidized thioredoxin | cytosol | 1.8.4.13, 1.8.4.14 | OQE_RS02205 | -
cysteine synthase (Thiosulfate) | O-Acetyl-L-serine + Reduced thioredoxin + thiosulfate(2-) ⇌ Acetate + L-cysteine + H+ + Sulfite + Oxidized thioredoxin | cytosol | 2.5.1.47 | OQE_RS14370 | -
Cysteine Desulfhydrase | L-cysteine + H2O → Hydrogen sulfide + Ammonium + Pyruvate | cytosol | 4.4.1.1 | OQE_RS17065 | -
cysteine synthase | O-Acetyl-L-serine + Hydrogen sulfide → Acetate + L-cysteine + H+ | cytosol | 2.5.1.47 | 1144303.3.1361_7.peg or 1144303.3.1369_5.peg | -
O-Acetyl-L-homoserine succinate-lyase (adding cysteine) | O-Acetyl-L-homoserine + L-cysteine → Acetate + L-cystathionine + H+ | cytosol | 2.5.1.48 | 1144303.3.4350.peg | -
3-sulfolactate bisulfite-lyase | 3-Sulfolactate ⇌ H+ + Pyruvate + Sulfite | cytosol | - | WP_001237796.1 or OQE_RS10700 | -
3-Mercaptopyruvate:Cyanide Sulfurtransferase | 3-mercaptopyruvate + Sulfite → Pyruvate + thiosulfate(2-) | cytosol | 2.8.1.2 | OQE_RS06695 or WP_000951213.1 | -
Methionine Synthase | 5-Methyltetrahydrofolate + L-homocysteine → H+ + L-methionine + 5,6,7,8-Tetrahydrofolate | cytosol | 2.1.1.13 | 1144303.3.4279.peg | -
5 methyltetrahydropteroyltriglutamate homocysteine S methyltransferase | 5 Methyltetrahydropteroyltri L glutamate + L-homocysteine → L-methionine + Tetrahydropteroyltri L glutamate | cytosol | 2.1.1.14 | 1144303.3.4463_18.peg | -
3-Mercaptolactate:NAD+ Oxidoreductase | 3-Mercaptolactate + NAD+ ⇌ H+ + 3-mercaptopyruvate + NADH | cytosol | 1.1.1.27 | OQE_RS19910 | -
3-Mercaptopyruvate Sulfurtransferase | hydrogen cyanide + 3-mercaptopyruvate → H+ + Pyruvate + thiocyanate | cytosol | 2.8.1.2 | WP_000951213.1 or OQE_RS06695 | -
RE3009C | Phosphoadenosine phosphosulfate + Reduced thioredoxin → 2 H+ + adenosine 3,5-bismonophosphate(4-) + Sulfite + Oxidized thioredoxin | cytosol | - | (unknown gene and OQE_RS15910) or (WP_000526503.1 or WP_000213028.1) | -
Serine acetyltransferase (EC 2.3.1.30) | Acetyl-CoA + L-serine → O-Acetyl-L-serine + CoA | cytosol | 2.3.1.30 | 1144303.3.154_1.peg or 1144303.3.3939_4.peg | -
2-keto-4-methylthiobutyrate transamination | 2-keto-4-methylthiobutyrate + L-glutamate → 2-Oxoglutarate + L-methionine | cytosol | 2.6.1.5, 2.6.1.57 | OQE_RS05735 | -
L-Serine Ammonia-Lyase Ec:4.3.1.17 | L-serine → Ammonium + Pyruvate | cytosol | 4.3.1.17 | WP_000624298.1 or ((OQE_RS11505 or OQE_RS17545 or OQE_RS16080) and (OQE_RS17545 or OQE_RS16080 or OQE_RS11505)) | -

Genes: WP_000153907.1, OQE_RS00320, WP_000891621.1, OQE_RS03450, WP_001286597.1, OQE_RS10105, OQE_RS14370, OQE_RS17065, 1144303.3.1361_7.peg, 1144303.3.1369_5.peg, 1144303.3.3859.peg, OQE_RS03070, WP_000081352.1, OQE_RS06695, WP_000951213.1, 1144303.3.4286.peg, OQE_RS19910, OQE_RS16745, 1144303.3.4350.peg, OQE_RS12020, 1144303.3.4279.peg, OQE_RS02205, 1144303.3.4463_18.peg, OQE_RS15910, WP_000526503.1, WP_000213028.1, WP_001130211.1, OQE_RS15555, 1144303.3.154_1.peg, 1144303.3.3939_4.peg, WP_001295694.1, OQE_RS00850, WP_001237796.1, OQE_RS10700, OQE_RS05735, WP_000624298.1, OQE_RS11505, OQE_RS17545, OQE_RS16080

Subsystem: Methionine and cysteine metabolism